One subsystem of Longilinea_sp (FreilichLab/Supplementary_methanogenesis), a genome-scale metabolic model of an organism or community that the file does not name: 12 reactions and 13 genes.
The model file names no subsystems; reactions are grouped by the subsystem or pathway that their identifiers have in BiGG, VMH, KEGG or MetaCyc, so a group may be only a fragment of its pathway.

1. S 1 pyrroline 5 carboxylate NAD plus oxidoreductase, EC 1.5.1.12
   NAD + 2 H2O + 1-Pyrroline-5-carboxylate <-> H+ + L-Glutamate + NADH  (cytosol_0)
   Genes: fig_6666666_929602_peg_430 or fig_6666666_929602_peg_431

2. L-Glutamate:NADP+ oxidoreductase (transaminating), EC 1.4.1.13
   NADP + 2 L-Glutamate <-> H+ + L-Glutamine + 2-Oxoglutarate + NADPH  (cytosol_0)
   Genes: fig_6666666_929602_peg_1276

3. L-Aspartate:2-oxoglutarate aminotransferase, EC 2.6.1.1
   L-Aspartate + 2-Oxoglutarate <-> Oxaloacetate + L-Glutamate  (cytosol_0)
   Genes: fig_6666666_929602_peg_35

4. L-Glutamate:ammonia ligase (ADP-forming), EC 6.3.1.2
   NH3 + L-Glutamate + ATP -> Phosphate + H+ + L-Glutamine + ADP  (cytosol_0)
   Genes: fig_6666666_929602_peg_2128 or fig_6666666_929602_peg_1933 or fig_6666666_929602_peg_558

5. L-aspartate:L-glutamine amido-ligase (AMP-forming), EC 6.3.5.4
   L-Glutamine + L-Aspartate + ATP + H2O -> L-Glutamate + PPi + L-Asparagine + AMP  (cytosol_0)
   Genes: fig_6666666_929602_peg_837 or fig_6666666_929602_peg_1884

6. L-Glutamate:NADP+ oxidoreductase (deaminating), EC 1.4.1.3, 1.4.1.4
   NADP + L-Glutamate + H2O <-> NH3 + H+ + 2-Oxoglutarate + NADPH  (cytosol_0)
   Genes: fig_6666666_929602_peg_1156

7. L-Glutamate:NAD+ oxidoreductase (deaminating), EC 1.4.1.2, 1.4.1.3, 1.4.1.4
   L-Glutamate + NAD + H2O <-> NH3 + H+ + 2-Oxoglutarate + NADH  (cytosol_0)
   Genes: fig_6666666_929602_peg_1156

8. L glutamine D fructose 6 phosphate isomerase deaminating, EC 2.6.1.16
   L-Glutamine + D-fructose-6-phosphate -> D-Glucosamine phosphate + L-Glutamate  (cytosol_0)

9. N-Acetyl-L-aspartate amidohydrolase, EC 3.5.1.15
   N-Acetyl-L-aspartate + H2O <-> L-Aspartate + Acetate  (cytosol_0)
   Genes: fig_6666666_929602_peg_1748 or fig_6666666_929602_peg_1315

10. Reaction Added from: gene association: original name:2-(Nomega-L-arginino)succinate arginine-lyase (fumarate-forming) added from:Thermomicrobium_SEED_model, EC 4.3.2.1
   L-Argininosuccinate <-> Fumarate + L-Arginine  (cytosol_0)

11. Reaction Added from: gene association: original name:2-oxosuccinamate amidohydrolase added from:Thermomicrobium_SEED_model, EC 3.5.1.-, 3.5.1.3
   2-Oxosuccinamate + H2O -> NH3 + Oxaloacetate  (cytosol_0)

12. Carbon dioxide ammonia ligase ADP forming carbamate phosphorylating, EC 6.3.4.16, 6.3.4.16-
   NH3 + 2 ATP + H2O + CO2 <-> Phosphate + 2 H+ + Carbamoylphosphate + 2 ADP  (cytosol_0)
   Genes: fig_6666666_929602_peg_1827

Genes: fig_6666666_929602_peg_430, fig_6666666_929602_peg_431, fig_6666666_929602_peg_1748, fig_6666666_929602_peg_1315, fig_6666666_929602_peg_837, fig_6666666_929602_peg_1884, fig_6666666_929602_peg_1276, fig_6666666_929602_peg_35, fig_6666666_929602_peg_2128, fig_6666666_929602_peg_1933, fig_6666666_929602_peg_558, fig_6666666_929602_peg_1156, fig_6666666_929602_peg_1827

Subsystem: Alanine, aspartate and glutamate metabolism